Lipopolysaccharide Biosynthesis / Recycling in Achromobacter xylosoxidans
Subsystem of Achromobacter xylosoxidans G1413 (cristalzucsd/Achromobacter_xylosoxidans), a genome-scale metabolic model of Achromobacter xylosoxidans. It holds 43 reactions and 36 genes.
The model file names no subsystems; reactions are grouped by the subsystem or pathway that their identifiers have in BiGG, VMH, KEGG or MetaCyc, so a group may be only a fragment of its pathway.

- Phosphoenolpyruvate + H2O + D-Arabinose 5-phosphate => Phosphate + 3-Deoxy-D-manno-octulosonate 8-phosphate in the cytoplasm. 3-deoxy -D-manno-octulosonic -acid 8-phosphate synthase (EC 2.5.1.55), encoded by fig|222.441.peg.4707.
- H2O + 3-Deoxy-D-manno-octulosonate 8-phosphate => Phosphate + 3-Deoxy-D-manno-2-octulosonate in the cytoplasm. 3-deoxy-manno-octulosonate-8-phosphatase (EC 3.1.3.45), encoded by fig|222.441.peg.1367.
- CTP + 3-Deoxy-D-manno-2-octulosonate => Diphosphate + CMP-3-deoxy-D-manno-octulosonate in the cytoplasm. 3-deoxy-manno-octulosonate cytidylyltransferase (EC 2.7.7.38), encoded by fig|222.441.peg.4838.
- CMP-3-deoxy-D-manno-octulosonate + 2,3,2'3'-Tetrakis(beta-hydroxymyristoyl)-D-glucosaminyl-1,6-beta-D-glucosamine 1,4'-bisphosphate => H+ + CMP + KDO-lipid IV(A) in the cytoplasm. 3-deoxy-D-manno-octulosonic acid transferase (EC 2.4.99.12), encoded by fig|222.441.peg.1198.
- CMP-3-deoxy-D-manno-octulosonate + KDO-lipid IV(A) => H+ + CMP + KDO(2)-lipid IV(A) in the cytoplasm. 3-deoxy-D-manno-octulosonic acid transferase (EC 2.4.99.13), encoded by fig|222.441.peg.1198.
- Dodecanoyl-ACP (n-C12:0ACP) + KDO(2)-lipid IV(A) => KDO(2)-lipid IV(A) with laurate + Acyl carrier protein in the cytoplasm. Endotoxin Synthesis (lauroyl transferase) (EC 2.3.1.241), encoded by fig|222.441.peg.1238 or fig|222.441.peg.1238.
- UDP-N-acetyl-D-glucosamine + (R)-3-Hydroxytetradecanoyl-[acyl-carrier protein] <=> UDP-3-O-(3-hydroxytetradecanoyl)-N-acetylglucosamine + Acyl carrier protein in the cytoplasm. UDP-N-acetylglucosamine acyltransferase (EC 2.3.1.129), encoded by fig|222.441.peg.3325.
- UDP-3-O-(3-hydroxytetradecanoyl)-N-acetylglucosamine + H2O => Acetate + UDP-3-O-(3-hydroxytetradecanoyl)-D-glucosamine in the cytoplasm. UDP-3-O-acetylglucosamine deacetylase (EC 3.5.1.108), encoded by fig|222.441.peg.6893.
- UDP-3-O-(3-hydroxytetradecanoyl)-D-glucosamine + (R)-3-Hydroxytetradecanoyl-[acyl-carrier protein] => H+ + UDP-2,3-bis(3-hydroxytetradecanoyl)glucosamine + Acyl carrier protein in the cytoplasm. UDP-3-O-(3-hydroxymyristoyl)glucosamine acyltransferase (EC 2.3.1.191), encoded by fig|222.441.peg.3323.
- UDP-2,3-bis(3-hydroxytetradecanoyl)glucosamine + H2O => 2 H+ + UMP + 2,3-Bis(3-hydroxytetradecanoyl)-beta-D-glucosaminyl 1-phosphate in the cytoplasm. UDP-sugar hydrolase (EC 3.6.1.54), encoded by fig|222.441.peg.5368.
- 2,3-Bis(3-hydroxytetradecanoyl)-beta-D-glucosaminyl 1-phosphate + UDP-2,3-bis(3-hydroxytetradecanoyl)glucosamine => H+ + Lipid A Disaccharide + UDP in the cytoplasm. Lipid A disaccaride synthase (EC 2.4.1.182), encoded by fig|222.441.peg.3326.
- ATP + Lipid A Disaccharide => H+ + ADP + 2,3,2'3'-Tetrakis(beta-hydroxymyristoyl)-D-glucosaminyl-1,6-beta-D-glucosamine 1,4'-bisphosphate in the cytoplasm. Tetraacyldisaccharide 4'kinase (EC 2.7.1.130), encoded by fig|222.441.peg.4834.
- KDO(2)-lipid IV(A) with laurate + Myristoyl-ACP (n-C14:0ACP) => KDO(2)-lipid (A) + Acyl carrier protein in the cytoplasm. Endotoxin Synthesis (myristoyl transferase) (EC 2.3.1.243), encoded by fig|222.441.peg.1237.
- KDO(2)-lipid (A) [cytoplasm] + ATP [cytoplasm] + H2O [cytoplasm] => H+ [cytoplasm] + ADP [cytoplasm] + Phosphate [cytoplasm] + KDO(2)-lipid (A) [periplasm]. Lipid A transport via ABC system (periplasm), encoded by fig|222.441.peg.5709.
- KDO(2)-lipid (A) [periplasm] + ATP [cytoplasm] + H2O [cytoplasm] => H+ [cytoplasm] + ADP [cytoplasm] + Phosphate [cytoplasm] + KDO(2)-lipid (A) [extracellular]. Lipid A transport via ABC system (periplasm to extracellular), encoded by (fig|222.441.peg.5678 or fig|222.441.peg.5678) and fig|222.441.peg.1364 and fig|222.441.peg.1365 and fig|222.441.peg.6258 and fig|222.441.peg.252 and fig|222.441.peg.1366 and fig|222.441.peg.6830.
- H+ + KDO(2)-lipid (A) + Hexadecanoate (n-C16:0) => Hepta-acylated KDO(2)-lipid (A) + H2O in the extracellular. Lipid A:hexadecanoate transferase (n-C16:0) (extracellular membrane), encoded by fig|222.441.peg.6878.
- ADP-L-glycero-D-manno-heptose + KDO(2)-lipid (A) => H+ + Heptosyl-kdo2-lipidA + ADP in the cytoplasm. Heptosyltransferase I (LPS core synthesis) (EC 2.4), encoded by fig|222.441.peg.1197.
- ADP-L-glycero-D-manno-heptose + Heptosyl-kdo2-lipidA => H+ + ADP + Heptosyl-heptosyl-kdo2-lipidA in the cytoplasm. Heptosyltransferase II (LPS core synthesis) (EC 2), encoded by fig|222.441.peg.5523.
- Cis-hexadec-9-enoyl-[acyl-carrier protein] (n-C16:1) + KDO(2)-lipid IV(A) => KDO(2)-lipid IV(A) with palmitoleoyl + Acyl carrier protein in the cytoplasm. Endotoxin Synthesis (palmitoleoyl ACP), encoded by fig|222.441.peg.1237.
- KDO(2)-lipid IV(A) with palmitoleoyl + Myristoyl-ACP (n-C14:0ACP) => Cold adapted KDO(2)-lipid (A) + Acyl carrier protein in the cytoplasm. Endotoxin Synthesis (myristoyl transferase), encoded by fig|222.441.peg.1237.
- ATP [cytoplasm] + H2O [cytoplasm] + Cold adapted KDO(2)-lipid (A) [cytoplasm] => H+ [cytoplasm] + Cold adapted KDO(2)-lipid (A) [periplasm] + ADP [cytoplasm] + Phosphate [cytoplasm]. Lipid (cold) A transport via ABC system (periplasm), encoded by fig|222.441.peg.5709.
- Cold adapted KDO(2)-lipid (A) [periplasm] + ATP [cytoplasm] + H2O [cytoplasm] => H+ [cytoplasm] + ADP [cytoplasm] + Cold adapted KDO(2)-lipid (A) [extracellular] + Phosphate [cytoplasm]. Cold lipid A transport via ABC system (periplasm to extracellular), encoded by fig|222.441.peg.1364.
- Inner core oligosaccharide lipid A (E coli) + UDPglucose => H+ + Glucosyl-inner core oligosaccharide lipid A + UDP in the cytoplasm. Glucosyltransferase I (LPS core synthesis), encoded by fig|222.441.peg.5721.
- Glucosyl-galactosyl-glucosyl-inner core oligosaccharide lipid A + UDPglucose => H+ + Glucosyl-glucosyl-galactosyl-glucosyl-inner core oligosaccharide lipid A + UDP in the cytoplasm. Glucosyltransferase III (LPS core synthesis), encoded by fig|222.441.peg.5718.
- ADP-L-glycero-D-manno-heptose + Glucosyl-glucosyl-galactosyl-glucosyl-inner core oligosaccharide lipid A => H+ + ADP + Core oligosaccharide lipid A in the cytoplasm. Heptosyltransferase IV (LPS core synthesis) (EC 2.4.1.56), encoded by fig|222.441.peg.2651.
- ATP [cytoplasm] + H2O [cytoplasm] + Core oligosaccharide lipid A [cytoplasm] => H+ [cytoplasm] + ADP [cytoplasm] + Phosphate [cytoplasm] + Core oligosaccharide lipid A [periplasm]. Core oligosaccharide lipid A transport via ABC system (periplasm), encoded by fig|222.441.peg.5709.
- ATP [cytoplasm] + Core oligosaccharide lipid A [periplasm] + H2O [cytoplasm] => H+ [cytoplasm] + ADP [cytoplasm] + Phosphate [cytoplasm] + Core oligosaccharide lipid A [extracellular]. Core oligosaccharide lipid A transport via ABC system (periplasm to extracellular), encoded by (fig|222.441.peg.5678 or fig|222.441.peg.5678) and fig|222.441.peg.1364 and fig|222.441.peg.1365 and fig|222.441.peg.6258 and fig|222.441.peg.252 and fig|222.441.peg.1366 and fig|222.441.peg.6830.
- H+ + Core oligosaccharide lipid A + Hexadecanoate (n-C16:0) => Hepta-acylated core oligosaccharide lipid A (E. coli) + H2O in the extracellular. Core oligosaccharide lipid A:hexadecanoate transferase (n-C16:0) (extracellular membrane), encoded by fig|222.441.peg.6878.
- Undecaprenyl-diphospho N-acetylglucosamine-N-acetylmannosaminuronate-N-acetamido-4,6-dideoxy-D-galactose [cytoplasm] => Undecaprenyl-diphospho N-acetylglucosamine-N-acetylmannosaminuronate-N-acetamido-4,6-dideoxy-D-galactose [periplasm]. Enterobacterial common antigen transferase (flippase, cytoplasm to periplasm), encoded by fig|222.441.peg.1260.
- Uridine 5''-diphospho-{beta}-4-deoxy-4-formamido-L-arabinose + Undecaprenyl phosphate => Undecaprenyl phosphate-4-amino-4-formyl-L-arabinose + UDP in the cytoplasm. Undecaprenyl phosphate-L-Ara4FN transferase, encoded by fig|222.441.peg.70.
- ATP [cytoplasm] + KDO(2)-lipid IV(A) [periplasm] + H2O [cytoplasm] => H+ [cytoplasm] + ADP [cytoplasm] + Phosphate [cytoplasm] + KDO(2)-lipid IV(A) [extracellular]. KDO(2)-lipid IV A transport via ABC system (periplasm to extracellular), encoded by fig|222.441.peg.1364.
- ATP [cytoplasm] + 4-Amino-4-deoxy-L-arabinose modified core oligosaccharide lipid A [periplasm] + H2O [cytoplasm] => H+ [cytoplasm] + ADP [cytoplasm] + Phosphate [cytoplasm] + 4-Amino-4-deoxy-L-arabinose modified core oligosaccharide lipid A [extracellular]. Arabinose modified core oligosaccharide lipid A transport via ABC system (periplasm to extracellular), encoded by fig|222.441.peg.1364.
- ATP [cytoplasm] + (enterobacterial common antigen)x4 core oligosaccharide lipid A [periplasm] + H2O [cytoplasm] => H+ [cytoplasm] + ADP [cytoplasm] + Phosphate [cytoplasm] + (enterobacterial common antigen)x4 core oligosaccharide lipid A [extracellular]. Enterobacterial common antigen (x4) core oligosaccharide lipid A transport via ABC system (periplasm to extracellular), encoded by fig|222.441.peg.5962.
- Core oligosaccharide lipid A diphosphate [periplasm] + ATP [cytoplasm] + H2O [cytoplasm] => H+ [cytoplasm] + ADP [cytoplasm] + Phosphate [cytoplasm] + Core oligosaccharide lipid A diphosphate [extracellular]. Core oligosaccharide lipid A diphosphate transport via ABC system (periplasm to extracellular), encoded by fig|222.441.peg.1364.
- ATP [cytoplasm] + H2O [cytoplasm] + (O16 antigen)x4 core oligosaccharide lipid A [periplasm] => H+ [cytoplasm] + (O16 antigen)x4 core oligosaccharide lipid A [extracellular] + ADP [cytoplasm] + Phosphate [cytoplasm]. O16 antigen (x4) core oligosaccharide lipid A transport via ABC system (periplasm to extracellular), encoded by (fig|222.441.peg.5678 or fig|222.441.peg.5678) and fig|222.441.peg.1364 and fig|222.441.peg.1365 and fig|222.441.peg.6258 and fig|222.441.peg.252 and fig|222.441.peg.1366 and fig|222.441.peg.6830.
- ATP [cytoplasm] + Phosphoethanolamine KDO(2)-lipid (A) [periplasm] + H2O [cytoplasm] => H+ [cytoplasm] + ADP [cytoplasm] + Phosphate [cytoplasm] + Phosphoethanolamine KDO(2)-lipid (A) [extracellular]. Phosphoethanolamine lipid A transport via ABC system (periplasm to extracellular), encoded by fig|222.441.peg.969.
- Sedoheptulose 7-phosphate => D-Glycero-D-manno-heptose 7-phosphate in the cytoplasm. Sedoheptulose 7-phosphate isomerase (EC 5.3.1.28), encoded by fig|222.441.peg.1351.
- ATP + D-Glycero-D-manno-heptose 7-phosphate => H+ + ADP + D-Glycero-D-manno-heptose 1,7-bisphosphate in the cytoplasm. D-glycero-D-manno-heptose 7-phosphate kinase, encoded by fig|222.441.peg.6075.
- H2O + D-Glycero-D-manno-heptose 1,7-bisphosphate => Phosphate + D-Glycero-D-manno-heptose 1-phosphate in the cytoplasm. D-glycero-D-manno-heptose 1,7-bisphosphate phosphatase, encoded by fig|222.441.peg.6815.
- H+ + ATP + D-Glycero-D-manno-heptose 1-phosphate => Diphosphate + ADP-D-glycero-D-manno-heptose in the cytoplasm. D-glycero-D-manno-hepose 1-phosphate adenyltransferase (EC 2.7.7.70), encoded by fig|222.441.peg.391 or fig|222.441.peg.6075.
- ADP-D-glycero-D-manno-heptose => ADP-L-glycero-D-manno-heptose in the cytoplasm. ADP-D-glycero-D-manno-heptose epimerase (EC 5.1.3.20), encoded by fig|222.441.peg.6074.
- ADP-L-glycero-D-manno-heptose + Phospho-heptosyl-heptosyl-kdo2-lipidA => Heptosyl-phospho-heptosyl-heptosyl-kdo2-lipidA + H+ + ADP in the cytoplasm. Heptosyltransferase III (LPS core synthesis), encoded by fig|222.441.peg.1197.
- L-Glutamate + UDP-4-keto-pyranose <=> 2-Oxoglutarate + Uridine 5''-diphospho-{beta}-4-deoxy-4-amino-L-arabinose in the cytoplasm. UDP-4''-ketopentose:UDP-4-amino-4-deoxy-L-arabinose aminotransferase (EC 2.6.1.87), encoded by fig|222.441.peg.1190.

Genes: fig|222.441.peg.1198, fig|222.441.peg.5368, fig|222.441.peg.3326, fig|222.441.peg.4834, fig|222.441.peg.4838, fig|222.441.peg.1238, fig|222.441.peg.1237, fig|222.441.peg.6815, fig|222.441.peg.6074, fig|222.441.peg.391, fig|222.441.peg.6075, fig|222.441.peg.4707, fig|222.441.peg.1367, fig|222.441.peg.3323, fig|222.441.peg.6893, fig|222.441.peg.3325, fig|222.441.peg.6878, fig|222.441.peg.5721, fig|222.441.peg.5709, fig|222.441.peg.5718, fig|222.441.peg.2651, fig|222.441.peg.1260, fig|222.441.peg.70, fig|222.441.peg.1197, fig|222.441.peg.5678, fig|222.441.peg.1364, fig|222.441.peg.1365, fig|222.441.peg.6258, fig|222.441.peg.252, fig|222.441.peg.1366, fig|222.441.peg.6830, fig|222.441.peg.5962, fig|222.441.peg.969, fig|222.441.peg.1351, fig|222.441.peg.5523, fig|222.441.peg.1190